Purine metabolism in Endomicrobium proavitum
Subsystem of KBase model GCF_001027545.1, a genome-scale metabolic model of Endomicrobium proavitum. It holds 35 reactions and 22 genes.
The model file names no subsystems; reactions are grouped by the subsystem or pathway that their identifiers have in BiGG, VMH, KEGG or MetaCyc, so a group may be only a fragment of its pathway.

1. inosine:phosphate alpha-D-ribosyltransferase (rxn01358_c0), EC 2.4.2.1, 2.4.2.15
   Phosphate + Inosine <=> HYXN + Ribose 1-phosphate  (cytosol)
   Genes: Epro_RS01325
   KEGG R01863

2. Deoxyinosine:orthophosphate ribosyltransferase (rxn01985_c0), EC 2.4.2.1, 2.4.2.4
   Phosphate + Deoxyinosine <=> HYXN + deoxyribose-1-phosphate  (cytosol)
   Genes: Epro_RS01325
   KEGG R02748

3. Deoxyadenosine:orthophosphate ribosyltransferase (rxn01859_c0), EC 2.4.2.1
   Phosphate + Deoxyadenosine <=> Adenine + deoxyribose-1-phosphate  (cytosol)
   Genes: Epro_RS01325
   KEGG R02557

4. AMP:diphosphate phospho-D-ribosyltransferase (rxn00139_c0), EC 2.4.2.7, 2.4.2.8
   PRPP + Adenine => PPi + AMP + H+  (cytosol)
   Genes: Epro_RS02160
   KEGG R00190

5. Adenosine:phosphate alpha-D-ribosyltransferase (rxn01138_c0), EC 2.4.2.1
   Phosphate + Adenosine <=> Adenine + Ribose 1-phosphate  (cytosol)
   Genes: Epro_RS01325
   KEGG R01561

6. guanosine:phosphate alpha-D-ribosyltransferase (rxn01548_c0), EC 2.4.2.1, 2.4.2.15
   Phosphate + Guanosine <=> Guanine + Ribose 1-phosphate  (cytosol)
   Genes: Epro_RS01325
   KEGG R02147

7. Deoxyguanosine:orthophosphate ribosyltransferase (rxn01446_c0), EC 2.4.2.1, 2.4.2.4
   Phosphate + Deoxyguanosine <=> Guanine + deoxyribose-1-phosphate  (cytosol)
   Genes: Epro_RS01325
   KEGG R01969

8. Xanthosine:orthophosphate ribosyltransferase (rxn01649_c0), EC 2.4.2.-, 2.4.2.1
   Phosphate + Xanthosine <=> XAN + Ribose 1-phosphate  (cytosol)
   Genes: Epro_RS01325
   KEGG R02297

9. ATP:AMP phosphotransferase (rxn00097_c0), EC 2.7.4.3
   ATP + AMP + H+ <=> 2 ADP  (cytosol)
   Genes: Epro_RS06785
   KEGG R00127

10. 1-(5-Phospho-D-ribosyl)-5-amino-4-imidazolecarboxylate carboxy-lyase (rxn02938_c0), EC 4.1.1.21
   H+ + 5'-Phosphoribosyl-4-carboxy-5-aminoimidazole => CO2 + AIR  (cytosol)
   Genes: Epro_RS03280 or Epro_RS03280
   KEGG R04209

11. 2-(Formamido)-N1-(5-phosphoribosyl)acetamidine cyclo-ligase (ADP-forming) (rxn02937_c0), EC 6.3.3.1
   ATP + 5'-Phosphoribosylformylglycinamidine <=> ADP + Phosphate + H+ + AIR  (cytosol)
   Genes: Epro_RS05320
   KEGG R04208

12. 2'-Deoxyguanosine 5'-triphosphate:oxydized-thioredoxin 2'-oxidoreductase (rxn05234_c0), EC 1.17.4.2
   GTP + trdrd => H2O + dGTP + trdox  (cytosol)
   Genes: Epro_RS04980
   KEGG R02020

13. ATP:dGDP phosphotransferase (rxn01353_c0), EC 2.7.4.6
   ATP + dGDP <=> ADP + dGTP  (cytosol)
   Genes: Epro_RS03125
   KEGG R01857

14. rxn04457 (rxn04457_c0)
   5-Hydroxy-2-oxo-4-ureido-2,5-dihydro-1H-imidazole-5-carboxylate => CO2 + (R)-Allantoin  (cytosol)
   KEGG R06605

15. 5-phosphoribosylamine:diphosphate phospho-alpha-D-ribosyltransferase (glutamate-amidating) (rxn00790_c0), EC 2.4.2.14
   H2O + L-Glutamine + PRPP => PPi + L-Glutamate + H+ + 5-Phosphoribosylamine  (cytosol)
   Genes: Epro_RS01920
   KEGG R01072

16. 5-Phospho-D-ribosylamine:glycine ligase (ADP-forming) (rxn02895_c0), EC 6.3.4.13
   ATP + Glycine + 5-Phosphoribosylamine => ADP + Phosphate + H+ + GAR  (cytosol)
   Genes: Epro_RS03285
   KEGG R04144

17. 10-Formyltetrahydrofolate:5'-phosphoribosylglycinamide formyltransferase (rxn03004_c0), EC 2.1.2.2
   10-Formyltetrahydrofolate + GAR <=> H+ + Tetrahydrofolate + N-Formyl-GAR  (cytosol)
   Genes: Epro_RS03240
   KEGG R04325

18. 10-Formyltetrahydrofolate:5'-phosphoribosyl-5-amino-4-imidazolecarboxamide formyltransferase (rxn03137_c0), EC 2.1.2.3
   10-Formyltetrahydrofolate + AICAR <=> Tetrahydrofolate + FAICAR  (cytosol)
   Genes: Epro_RS02560
   KEGG R04560

19. IMP 1,2-hydrolase (decyclizing) (rxn00832_c0), EC 2.1.2.3, 3.5.4.10
   H2O + IMP <=> FAICAR  (cytosol)
   Genes: Epro_RS02560
   KEGG R01127

20. 5'-Phosphoribosylformylglycinamide:L-glutamine amido-ligase (ADP-forming) (rxn03084_c0), EC 6.3.5.3
   H2O + ATP + L-Glutamine + N-Formyl-GAR => ADP + Phosphate + L-Glutamate + H+ + 5'-Phosphoribosylformylglycinamidine  (cytosol)
   Genes: Epro_RS03290 and Epro_RS03295 and Epro_RS03300
   KEGG R04463

21. ATP:GDP phosphotransferase (rxn00237_c0), EC 2.7.4.6
   ATP + GDP <=> ADP + GTP  (cytosol)
   Genes: Epro_RS03125
   KEGG R00330

22. IMP:L-aspartate ligase (GDP-forming) (rxn00838_c0), EC 6.3.4.4
   GTP + L-Aspartate + IMP => Phosphate + GDP + 2 H+ + Adenylosuccinate  (cytosol)
   Genes: Epro_RS03385
   KEGG R01135

23. N6-(1,2-dicarboxyethyl)AMP AMP-lyase (fumarate-forming) (rxn00800_c0), EC 4.3.2.2
   Adenylosuccinate <=> AMP + Fumarate  (cytosol)
   Genes: Epro_RS03235
   KEGG R01083

24. 1-(5'-Phosphoribosyl)-5-amino-4-(N-succinocarboxamide)-imidazole AMP-lyase (rxn03136_c0), EC 4.3.2.2
   SAICAR <=> H+ + Fumarate + AICAR  (cytosol)
   Genes: Epro_RS03235
   KEGG R04559

25. ATP:(d)GMP phosphotransferase (rxn01509_c0), EC 2.7.4.12, 2.7.4.8
   ATP + H+ + dGMP <=> ADP + dGDP  (cytosol)
   Genes: Epro_RS00890
   KEGG R02090

26. 1-(5-Phosphoribosyl)-5-amino-4-carboxyimidazole:L-aspartate ligase (ADP-forming) (rxn03147_c0), EC 6.3.2.6
   ATP + L-Aspartate + 5'-Phosphoribosyl-4-carboxy-5-aminoimidazole => ADP + Phosphate + H+ + SAICAR  (cytosol)
   Genes: Epro_RS03305
   KEGG R04591

27. ATP:IDP phosphotransferase (rxn00515_c0), EC 2.7.4.6
   ATP + IDP <=> ADP + ITP  (cytosol)
   Genes: Epro_RS03125
   KEGG R00722

28. ADPribose ribophosphohydrolase (rxn00775_c0), EC 3.6.1.-, 3.6.1.13, 3.6.1.21
   H2O + ADPribose => AMP + 2 H+ + ribose-5-phosphate  (cytosol)
   Genes: Epro_RS03115
   KEGG R01054_C00117xC03736

29. ATP:GTP 3'-diphosphotransferase (rxn00303_c0), EC 2.7.6.5
   ATP + GTP <=> AMP + 2 H+ + Guanosine 5'-triphosphate,3'-diphosphate  (cytosol)
   Genes: Epro_RS02385
   KEGG R00429

30. ATP:dAMP phosphotransferase (rxn01127_c0), EC 2.7.4.11, 2.7.4.3
   ATP + H+ + dAMP <=> ADP + dADP  (cytosol)
   Genes: Epro_RS06785
   KEGG R01547

31. ATP:dADP phosphotransferase (rxn00839_c0), EC 2.7.4.6
   ATP + dADP <=> ADP + dATP  (cytosol)
   Genes: Epro_RS03125
   KEGG R01137

32. IMP:NAD+ oxidoreductase (rxn00834_c0), EC 1.1.1.205
   H2O + NAD + IMP <=> NADH + H+ + XMP  (cytosol)
   Genes: Epro_RS06130
   KEGG R01130

33. Xanthosine-5'-phosphate:L-glutamine amido-ligase (AMP-forming) (rxn00917_c0), EC 6.3.5.2
   H2O + ATP + L-Glutamine + XMP => PPi + AMP + L-Glutamate + 3 H+ + GMP  (cytosol)
   Genes: Epro_RS03350
   KEGG R01231

34. ATP:GMP phosphotransferase (rxn00239_c0), EC 2.7.4.8
   ATP + H+ + GMP <=> ADP + GDP  (cytosol)
   Genes: Epro_RS00890
   KEGG R00332

35. 2'-Deoxyadenosine 5'-triphosphate:oxydized-thioredoxin 2'-oxidoreductase (rxn05232_c0), EC 1.17.4.2
   ATP + trdrd => H2O + dATP + trdox  (cytosol)
   Genes: Epro_RS04980
   KEGG R02014